A KEGG organism pathway
Organism: Enterobacter lignolyticus G5 (Prokaryotes > Bacteria > Enterobacteria > Pluralibacter) (part 4 of 10)
Genes are placed on KEGG's reference pathway by orthology. The organism may not use every step.

Reaction sequence 30:
5) UDP-N-acetyl-alpha-D-glucosamine <=> UDP-N-acetyl-3-(1-carboxyvinyl)-D-glucosamine. Phosphoenolpyruvate + UDP-N-acetyl-alpha-D-glucosamine <=> UDP-N-acetyl-3-(1-carboxyvinyl)-D-glucosamine + Orthophosphate (R00660, EC 2.5.1.7). Catalysed by UDP-N-acetylglucosamine 1-carboxyvinyltransferase: AO703_18875.
6) UDP-N-acetyl-3-(1-carboxyvinyl)-D-glucosamine <=> UDP-N-acetylmuramate. UDP-N-acetylmuramate + NAD+ <=> UDP-N-acetyl-3-(1-carboxyvinyl)-D-glucosamine + NADH + H+ (R03191, EC 1.3.1.98). Catalysed by UDP-N-acetylmuramate dehydrogenase: murB (AO703_00980). Alternatively: UDP-N-acetylmuramate + NADP+ <=> UDP-N-acetyl-3-(1-carboxyvinyl)-D-glucosamine + NADPH + H+ (R03192, EC 1.3.1.98). Catalysed by UDP-N-acetylmuramate dehydrogenase: murB.

Reaction sequence 31:
1) Chorismate <=> Anthranilate. Chorismate + Ammonia <=> Anthranilate + Pyruvate + H2O (R00985, EC 4.1.3.27). Catalysed by anthranilate synthase component I: AO703_09630; anthranilate synthase/phosphoribosyltransferase: AO703_09625. Alternatively: Chorismate + L-Glutamine <=> Anthranilate + Pyruvate + L-Glutamate (R00986, EC 4.1.3.27). Catalysed by anthranilate synthase component I: AO703_09630; anthranilate synthase/phosphoribosyltransferase: AO703_09625.
2) Anthranilate <=> N-(5-Phospho-D-ribosyl)anthranilate. N-(5-Phospho-D-ribosyl)anthranilate + Diphosphate <=> Anthranilate + 5-Phospho-alpha-D-ribose 1-diphosphate (R01073, EC 2.4.2.18). Catalysed by anthranilate synthase/phosphoribosyltransferase: AO703_09625.
3) N-(5-Phospho-D-ribosyl)anthranilate <=> 1-(2-Carboxyphenylamino)-1-deoxy-D-ribulose 5-phosphate (R03509, EC 5.3.1.24). Catalysed by indole-3-glycerol phosphate synthase / phosphoribosylanthranilate isomerase: AO703_09620.
4) 1-(2-Carboxyphenylamino)-1-deoxy-D-ribulose 5-phosphate <=> Indoleglycerol phosphate. 1-(2-Carboxyphenylamino)-1-deoxy-D-ribulose 5-phosphate <=> Indoleglycerol phosphate + CO2 + H2O (R03508, EC 4.1.1.48). Catalysed by indole-3-glycerol phosphate synthase / phosphoribosylanthranilate isomerase: AO703_09620.
5) Indoleglycerol phosphate <=> L-Tryptophan. L-Serine + Indoleglycerol phosphate <=> L-Tryptophan + D-Glyceraldehyde 3-phosphate + H2O (R02722, EC 4.2.1.20). Catalysed by tryptophan synthase alpha chain: AO703_09610; tryptophan synthase beta chain: AO703_09615.

Reaction sequence 32:
1) L-Glutamine <=> Carbamoyl phosphate. 2 ATP + L-Glutamine + HCO3- + H2O <=> 2 ADP + Orthophosphate + L-Glutamate + Carbamoyl phosphate (R00575, EC 6.3.5.5). Catalysed by carbamoyl-phosphate synthase large subunit: carB (AO703_03485); carbamoyl-phosphate synthase small subunit: AO703_03480.
2) Carbamoyl phosphate <=> N-Carbamoyl-L-aspartate. Carbamoyl phosphate + L-Aspartate <=> Orthophosphate + N-Carbamoyl-L-aspartate (R01397, EC 2.1.3.2). Catalysed by aspartate carbamoyltransferase catalytic subunit: AO703_02415; aspartate carbamoyltransferase regulatory subunit: AO703_02410.
3) N-Carbamoyl-L-aspartate <=> (S)-Dihydroorotate. (S)-Dihydroorotate + H2O <=> N-Carbamoyl-L-aspartate (R01993, EC 3.5.2.3). Catalysed by dihydroorotase: AO703_02325, AO703_08545.
4) (S)-Dihydroorotate <=> Orotate. (S)-Dihydroorotate + Quinone <=> Orotate + Hydroquinone (R01868, EC 1.3.5.2). Catalysed by dihydroorotate dehydrogenase: AO703_07915.
5) Orotate + 5-Phospho-alpha-D-ribose 1-diphosphate <=> Orotidine 5'-phosphate. Orotidine 5'-phosphate + Diphosphate <=> Orotate + 5-Phospho-alpha-D-ribose 1-diphosphate (R01870, EC 2.4.2.10). Catalysed by orotate phosphoribosyltransferase: pyrE (AO703_20910).
6) Orotidine 5'-phosphate <=> UMP. Orotidine 5'-phosphate <=> UMP + CO2 (R00965, EC 4.1.1.23). Catalysed by orotidine-5'-phosphate decarboxylase: AO703_09710.

Reaction sequence 33:
1) Acetyl-CoA + Oxaloacetate <=> Citrate. Reaction R00351 (gltA, AO703_14955), as in step 1 of reaction sequence 3.
2) Citrate <=> cis-Aconitate. Reaction R01325 (AO703_09680, AO703_03865), as in step 2 of reaction sequence 3.
3) cis-Aconitate <=> Isocitrate. Reaction R01900 (AO703_09680, AO703_03865), as in step 2 of reaction sequence 3.
4) Isocitrate <=> Glyoxylate. Isocitrate <=> Succinate + Glyoxylate (R00479, EC 4.1.3.1). Catalysed by isocitrate/methylisocitrate lyase: AO703_01210.
5) Acetyl-CoA + Glyoxylate <=> (S)-Malate. (S)-Malate + CoA <=> Acetyl-CoA + H2O + Glyoxylate (R00472, EC 2.3.3.9). Catalysed by malate synthase: AO703_01205.
6) (S)-Malate <=> Oxaloacetate. Reaction R00342 (AO703_19040), as in step 10 of reaction sequence 3.

Reaction sequence 34:
1) UDP-glucose <=> UDP-glucuronate. UDP-glucose + H2O + 2 NAD+ <=> UDP-glucuronate + 2 NADH + 2 H+ (R00286, EC 1.1.1.22). Catalysed by UDPglucose 6-dehydrogenase: AO703_13645.
2) UDP-glucuronate <=> UDP-L-Ara4O. UDP-glucuronate + NAD+ <=> UDP-L-Ara4O + CO2 + NADH + H+ (R07658, EC 1.1.1.305). Catalysed by UDP-4-amino-4-deoxy-L-arabinose formyltransferase / UDP-glucuronic acid dehydrogenase (UDP-4-keto-hexauronic acid decarboxylating): AO703_20170.
3) UDP-L-Ara4O <=> UDP-L-Ara4N. UDP-L-Ara4O + L-Glutamate <=> UDP-L-Ara4N + 2-Oxoglutarate (R07659, EC 2.6.1.87). Catalysed by UDP-4-amino-4-deoxy-L-arabinose-oxoglutarate aminotransferase: AO703_20180.
4) UDP-L-Ara4N <=> UDP-L-Ara4FN. 10-Formyltetrahydrofolate + UDP-L-Ara4N <=> Tetrahydrofolate + UDP-L-Ara4FN (R07660, EC 2.1.2.13). Catalysed by UDP-4-amino-4-deoxy-L-arabinose formyltransferase / UDP-glucuronic acid dehydrogenase (UDP-4-keto-hexauronic acid decarboxylating): AO703_20170.
5) UDP-L-Ara4FN <=> Undecaprenyl phosphate alpha-L-Ara4FN. UDP-L-Ara4FN + di-trans,poly-cis-Undecaprenyl phosphate <=> Undecaprenyl phosphate alpha-L-Ara4FN + UDP (R07661, EC 2.4.2.53). Catalysed by undecaprenyl-phosphate 4-deoxy-4-formamido-L-arabinose transferase: AO703_20175.
6) Undecaprenyl phosphate alpha-L-Ara4FN <=> Undecaprenyl phosphate alpha-L-Ara4N. Undecaprenyl phosphate alpha-L-Ara4FN + H2O <=> Undecaprenyl phosphate alpha-L-Ara4N + Formate (R07662, EC 3.5.1.-). Catalysed by undecaprenyl phosphate-alpha-L-ara4FN deformylase: AO703_20165.

Reaction sequence 35:
1) UDP <=> dUDP. Reaction R02018 (AO703_14450, AO703_16395, AO703_14455, AO703_16400), as in step 7 of reaction sequence 22.
2) dUDP <=> dUTP. Reaction R02331 (AO703_15670), as in step 8 of reaction sequence 22.
3) dUTP <=> dUMP. dUTP + H2O <=> dUMP + Diphosphate (R02100, EC 3.6.1.23). Catalysed by dUTP diphosphatase: AO703_20900.
4) dUMP <=> dTMP. dUMP + 5,10-Methylenetetrahydrofolate <=> Dihydrofolate + dTMP (R02101, EC 2.1.1.45). Catalysed by thymidylate synthase: AO703_17075.
5) dTMP <=> dTDP. ATP + dTMP <=> ADP + dTDP (R02094, EC 2.7.4.9). Catalysed by dTMP kinase: AO703_08745.
6) dTDP <=> dTTP. ATP + dTDP <=> ADP + dTTP (R02093, EC 2.7.4.6). Catalysed by nucleoside-diphosphate kinase: AO703_15670.

Reaction sequence 36 (genes listed for only part of it):
1) AMP <=> IMP. Reaction R00181. No gene is listed for this step.
2) IMP <=> Inosine. IMP + H2O <=> Inosine + Orthophosphate (R01126, EC 3.1.3.5, 3.1.3.-). Catalysed by 5'-nucleotidase: AO703_06605; 5'/3'-nucleotidase: surE (AO703_16755); 5'-nucleotidase / UDP-sugar diphosphatase: ushA (AO703_05445); GMP/IMP 5'-nucleotidase: AO703_19740.
3) From the substrate of step 1: AMP <=> Adenosine. AMP + H2O <=> Adenosine + Orthophosphate (R00183, EC 3.1.3.5). Catalysed by 5'-nucleotidase: AO703_06605; 5'/3'-nucleotidase: surE; 5'-nucleotidase / UDP-sugar diphosphatase: ushA.
4) Adenosine <=> Inosine. Adenosine + H2O <=> Inosine + Ammonia (R01560, EC 3.5.4.4). Catalysed by adenosine deaminase: AO703_11150; purine-nucleoside/S-methyl-5'-thioadenosine phosphorylase / adenosine deaminase: AO703_11475, AO703_16060.
5) Inosine <=> Hypoxanthine. Inosine + Orthophosphate <=> Hypoxanthine + alpha-D-Ribose 1-phosphate (R01863, EC 2.4.2.1). Catalysed by purine-nucleoside phosphorylase: deoD (AO703_03180); purine-nucleoside/S-methyl-5'-thioadenosine phosphorylase / adenosine deaminase: AO703_11475, AO703_16060; purine/pyrimidine-nucleoside phosphorylase: AO703_04885.
6) Hypoxanthine <=> Xanthine. Hypoxanthine + NAD+ + H2O <=> Xanthine + NADH + H+ (R01768, EC 1.17.1.4). Catalysed by xanthine dehydrogenase molybdenum-binding subunit: AO703_08290; xanthine dehydrogenase FAD-binding subunit: AO703_08285; xanthine dehydrogenase iron-sulfur-binding subunit: AO703_08280.
7) Xanthine <=> Urate. Xanthine + NAD+ + H2O <=> Urate + NADH + H+ (R02103, EC 1.17.1.4). Catalysed by xanthine dehydrogenase molybdenum-binding subunit: AO703_08290; xanthine dehydrogenase FAD-binding subunit: AO703_08285; xanthine dehydrogenase iron-sulfur-binding subunit: AO703_08280.

Reaction sequence 37:
1) L-Glutamate <=> N-Acetyl-L-glutamate. Acetyl-CoA + L-Glutamate <=> CoA + N-Acetyl-L-glutamate (R00259, EC 2.3.1.1). Catalysed by amino-acid N-acetyltransferase: AO703_17030.
2) N-Acetyl-L-glutamate <=> N-Acetyl-L-glutamate 5-phosphate. ATP + N-Acetyl-L-glutamate <=> ADP + N-Acetyl-L-glutamate 5-phosphate (R02649, EC 2.7.2.8). Catalysed by acetylglutamate kinase: AO703_00420.
3) N-Acetyl-L-glutamate 5-phosphate <=> N-Acetyl-L-glutamate 5-semialdehyde. N-Acetyl-L-glutamate 5-semialdehyde + Orthophosphate + NADP+ <=> N-Acetyl-L-glutamate 5-phosphate + NADPH + H+ (R03443, EC 1.2.1.38). Catalysed by N-acetyl-gamma-glutamyl-phosphate reductase: AO703_00415.
4) N-Acetyl-L-glutamate 5-semialdehyde <=> N-Acetylornithine. N-Acetylornithine + 2-Oxoglutarate <=> N-Acetyl-L-glutamate 5-semialdehyde + L-Glutamate (R02283, EC 2.6.1.11). Catalysed by acetylornithine/N-succinyldiaminopimelate aminotransferase: argD.
5) N-Acetylornithine <=> L-Ornithine. N-Acetylornithine + H2O <=> Acetate + L-Ornithine (R00669, EC 3.5.1.16). Catalysed by acetylornithine deacetylase: AO703_00410.

Reaction sequence 38:
1) IMP <=> Xanthosine 5'-phosphate. IMP + NAD+ + H2O <=> Xanthosine 5'-phosphate + NADH + H+ (R01130, EC 1.1.1.205). Catalysed by IMP dehydrogenase: AO703_15610.
2) Xanthosine 5'-phosphate <=> GMP. ATP + Xanthosine 5'-phosphate + Ammonia <=> AMP + Diphosphate + GMP (R01230, EC 6.3.5.2). Catalysed by GMP synthase (glutamine-hydrolysing): AO703_15195, guaA (AO703_15605). Alternatively: ATP + Xanthosine 5'-phosphate + L-Glutamine + H2O <=> AMP + Diphosphate + GMP + L-Glutamate (R01231, EC 6.3.5.2). Catalysed by GMP synthase (glutamine-hydrolysing): AO703_15195, guaA.
3) GMP <=> GDP. ATP + GMP <=> ADP + GDP (R00332, EC 2.7.4.8). Catalysed by guanylate kinase: gmk (AO703_20935).
4) GDP <=> GTP. ATP + GDP <=> ADP + GTP (R00330, EC 2.7.4.6). Catalysed by nucleoside-diphosphate kinase: AO703_15670.

Reaction sequence 39:
1) UMP <=> UDP. ATP + UMP <=> ADP + UDP (R00158, EC 2.7.4.22). Catalysed by uridylate kinase: AO703_04110.
2) UDP <=> UTP. ATP + UDP <=> ADP + UTP (R00156, EC 2.7.4.6). Catalysed by nucleoside-diphosphate kinase: AO703_15670.
3) UTP <=> CTP. ATP + UTP + Ammonia <=> ADP + Orthophosphate + CTP (R00571, EC 6.3.4.2). Catalysed by CTP synthase: pyrG (AO703_16910). Alternatively: ATP + UTP + L-Glutamine + H2O <=> ADP + Orthophosphate + CTP + L-Glutamate (R00573, EC 6.3.4.2). Catalysed by CTP synthase: pyrG.
4) CTP <=> CDP. ATP + CDP <=> ADP + CTP (R00570, EC 2.7.4.6). Catalysed by nucleoside-diphosphate kinase: AO703_15670.

Reaction sequence 40:
1) Putrescine <=> gamma-L-Glutamylputrescine. ATP + L-Glutamate + Putrescine <=> ADP + Orthophosphate + gamma-L-Glutamylputrescine (R07414, EC 6.3.1.11). Catalysed by gamma-glutamylputrescine synthase: AO703_13440, AO703_14000.
2) gamma-L-Glutamylputrescine <=> gamma-Glutamyl-gamma-aminobutyraldehyde. gamma-L-Glutamylputrescine + H2O + Oxygen <=> gamma-Glutamyl-gamma-aminobutyraldehyde + Ammonia + Hydrogen peroxide (R07415, EC 1.4.3.-). Catalysed by gamma-glutamylputrescine oxidase: AO703_06035, AO703_13460.
3) gamma-Glutamyl-gamma-aminobutyraldehyde <=> 4-(L-gamma-Glutamylamino)butanoate. gamma-Glutamyl-gamma-aminobutyraldehyde + NAD+ + H2O <=> 4-(L-gamma-Glutamylamino)butanoate + NADH + H+ (R07417, EC 1.2.1.99). Catalysed by 4-(gamma-glutamylamino)butanal dehydrogenase: AO703_13455. Alternatively: gamma-Glutamyl-gamma-aminobutyraldehyde + NADP+ + H2O <=> 4-(L-gamma-Glutamylamino)butanoate + NADPH + H+ (R07418, EC 1.2.1.99). Catalysed by 4-(gamma-glutamylamino)butanal dehydrogenase: AO703_13455.
4) 4-(L-gamma-Glutamylamino)butanoate <=> 4-Aminobutanoate. 4-(L-gamma-Glutamylamino)butanoate + H2O <=> 4-Aminobutanoate + L-Glutamate (R07419, EC 3.5.1.94). Catalysed by gamma-glutamyl-gamma-aminobutyrate hydrolase: AO703_13445.

Reaction sequence 41:
1) D-Glucuronate <=> D-Fructuronate (R01482, EC 5.3.1.12). Catalysed by glucuronate isomerase: AO703_18420.
2) D-Fructuronate <=> D-Mannonate. D-Mannonate + NAD+ <=> D-Fructuronate + NADH + H+ (R02454, EC 1.1.1.57). Catalysed by fructuronate reductase: AO703_10640.
3) D-Mannonate <=> 2-Dehydro-3-deoxy-D-gluconate. D-Mannonate <=> 2-Dehydro-3-deoxy-D-gluconate + H2O (R05606, EC 4.2.1.8). Catalysed by mannonate dehydratase: AO703_14295; mannonate dehydratase: AO703_10620.
4) 2-Dehydro-3-deoxy-D-gluconate <=> 2-Dehydro-3-deoxy-6-phospho-D-gluconate. ATP + 2-Dehydro-3-deoxy-D-gluconate <=> ADP + 2-Dehydro-3-deoxy-6-phospho-D-gluconate (R01541, EC 2.7.1.45). Catalysed by 2-dehydro-3-deoxygluconokinase: AO703_20335, AO703_20475.
5) 2-Dehydro-3-deoxy-6-phospho-D-gluconate <=> Pyruvate + D-Glyceraldehyde 3-phosphate. 2-Dehydro-3-deoxy-6-phospho-D-gluconate <=> D-Glyceraldehyde 3-phosphate + Pyruvate (R05605, EC 4.1.2.14). Catalysed by 2-dehydro-3-deoxyphosphogluconate aldolase / (4S)-4-hydroxy-2-oxoglutarate aldolase: AO703_12475; 2-dehydro-3-deoxy-phosphogluconate aldolase: AO703_02825.

Reaction sequence 42:
1) Sedoheptulose 7-phosphate <=> D-glycero-beta-D-manno-Heptose 7-phosphate (R05645, EC 5.3.1.28). Catalysed by D-sedoheptulose 7-phosphate isomerase: gmhA (AO703_04485).
2) D-glycero-beta-D-manno-Heptose 7-phosphate <=> D-glycero-beta-D-manno-Heptose 1,7-bisphosphate. ATP + D-glycero-beta-D-manno-Heptose 7-phosphate <=> ADP + D-glycero-beta-D-manno-Heptose 1,7-bisphosphate (R05646, EC 2.7.1.167). Catalysed by D-beta-D-heptose 7-phosphate kinase / D-beta-D-heptose 1-phosphate adenosyltransferase: AO703_18025.
3) D-glycero-beta-D-manno-Heptose 1,7-bisphosphate <=> D-glycero-beta-D-manno-Heptose 1-phosphate. D-glycero-beta-D-manno-Heptose 1,7-bisphosphate + H2O <=> D-glycero-beta-D-manno-Heptose 1-phosphate + Orthophosphate (R05647, EC 3.1.3.82). Catalysed by D-glycero-D-manno-heptose 1,7-bisphosphate phosphatase: AO703_04260.
4) D-glycero-beta-D-manno-Heptose 1-phosphate <=> ADP-D-glycero-beta-D-manno-heptose. ATP + D-glycero-beta-D-manno-Heptose 1-phosphate <=> Diphosphate + ADP-D-glycero-beta-D-manno-heptose (R05644, EC 2.7.7.70). Catalysed by D-beta-D-heptose 7-phosphate kinase / D-beta-D-heptose 1-phosphate adenosyltransferase: AO703_18025.
5) ADP-D-glycero-beta-D-manno-heptose <=> ADP-L-glycero-beta-D-manno-heptose (R05176, EC 5.1.3.20). Catalysed by ADP-L-glycero-D-manno-heptose 6-epimerase: rfaD (AO703_20810).

Reaction sequence 43:
1) L-Aspartate <=> Iminoaspartate. L-Aspartate + Oxygen <=> Iminoaspartate + Hydrogen peroxide (R00481, EC 1.4.3.16). Catalysed by L-aspartate oxidase: AO703_15965.
2) Iminoaspartate <=> Quinolinate. Quinolinate + 2 H2O + Orthophosphate <=> Iminoaspartate + Glycerone phosphate (R04292, EC 2.5.1.72). Catalysed by quinolinate synthase: AO703_06940.
3) Quinolinate <=> Nicotinate D-ribonucleotide. Nicotinate D-ribonucleotide + Diphosphate + CO2 <=> Quinolinate + 5-Phospho-alpha-D-ribose 1-diphosphate (R03348, EC 2.4.2.19). Catalysed by nicotinate-nucleotide pyrophosphorylase (carboxylating): AO703_03810.
4) Nicotinate D-ribonucleotide <=> Deamino-NAD+. ATP + Nicotinate D-ribonucleotide <=> Diphosphate + Deamino-NAD+ (R03005, EC 2.7.7.1, 2.7.7.18). Catalysed by nicotinate-nucleotide adenylyltransferase: AO703_06480; HTH-type transcriptional regulator, transcriptional repressor of NAD biosynthesis genes: AO703_03205.
5) Deamino-NAD+ <=> NAD+. ATP + Deamino-NAD+ + Ammonia <=> AMP + Diphosphate + NAD+ (R00189, EC 6.3.1.5). Catalysed by NAD+ synthase: nadE (AO703_09500).

Reaction sequence 44:
1) L-Valine <=> 3-Methyl-2-oxobutanoic acid. Reaction R01214 (AO703_00535), as in step 5 of reaction sequence 7.
2) 3-Methyl-2-oxobutanoic acid <=> 2-Dehydropantoate. 5,10-Methylenetetrahydrofolate + 3-Methyl-2-oxobutanoic acid + H2O <=> Tetrahydrofolate + 2-Dehydropantoate (R01226, EC 2.1.2.11). Catalysed by 3-methyl-2-oxobutanoate hydroxymethyltransferase: panB (AO703_03940).
3) 2-Dehydropantoate <=> (R)-Pantoate. (R)-Pantoate + NADP+ <=> 2-Dehydropantoate + NADPH + H+ (R02472, EC 1.1.1.169). Catalysed by 2-dehydropantoate 2-reductase: AO703_05070.
4) New starting compound: L-Aspartate <=> beta-Alanine. L-Aspartate <=> beta-Alanine + CO2 (R00489, EC 4.1.1.11). Catalysed by aspartate 1-decarboxylase: AO703_03930.
5) (R)-Pantoate + beta-Alanine <=> Pantothenate. ATP + (R)-Pantoate + beta-Alanine <=> AMP + Diphosphate + Pantothenate (R02473, EC 6.3.2.1). Catalysed by pantoate--beta-alanine ligase: panC (AO703_03935).

Reaction sequence 45:
1) Pantothenate <=> D-4'-Phosphopantothenate. ATP + Pantothenate <=> ADP + D-4'-Phosphopantothenate (R03018, EC 2.7.1.33). Catalysed by type I pantothenate kinase: AO703_00990.
2) D-4'-Phosphopantothenate <=> (R)-4'-Phosphopantothenoyl-L-cysteine. CTP + D-4'-Phosphopantothenate + L-Cysteine <=> CMP + Diphosphate + (R)-4'-Phosphopantothenoyl-L-cysteine (R04231, EC 6.3.2.5). Catalysed by phosphopantothenoylcysteine decarboxylase / phosphopantothenate---cysteine ligase: AO703_20895.
3) (R)-4'-Phosphopantothenoyl-L-cysteine <=> Pantetheine 4'-phosphate. (R)-4'-Phosphopantothenoyl-L-cysteine <=> Pantetheine 4'-phosphate + CO2 (R03269, EC 4.1.1.36). Catalysed by phosphopantothenoylcysteine decarboxylase / phosphopantothenate---cysteine ligase: AO703_20895.
4) Pantetheine 4'-phosphate <=> Dephospho-CoA. ATP + Pantetheine 4'-phosphate <=> Diphosphate + Dephospho-CoA (R03035, EC 2.7.7.3). Catalysed by pantetheine-phosphate adenylyltransferase: coaD (AO703_20870).
5) Dephospho-CoA <=> CoA. ATP + Dephospho-CoA <=> ADP + CoA (R00130, EC 2.7.1.24). Catalysed by dephospho-CoA kinase: coaE (AO703_03785).

Reaction sequence 46:
1) Pimeloyl-[acyl-carrier protein] <=> 8-Amino-7-oxononanoate. Pimeloyl-[acyl-carrier protein] + L-Alanine <=> 8-Amino-7-oxononanoate + Acyl-carrier protein + CO2 (R10124, EC 2.3.1.47). Catalysed by 8-amino-7-oxononanoate synthase: AO703_07080.
2) New starting compound: Pimeloyl-CoA <=> 8-Amino-7-oxononanoate. Pimeloyl-CoA + L-Alanine <=> 8-Amino-7-oxononanoate + CoA + CO2 (R03210, EC 2.3.1.47). Catalysed by 8-amino-7-oxononanoate synthase: AO703_07080.
3) 8-Amino-7-oxononanoate <=> 7,8-Diaminononanoate. S-Adenosyl-L-methionine + 8-Amino-7-oxononanoate <=> S-Adenosyl-4-methylthio-2-oxobutanoate + 7,8-Diaminononanoate (R03231, EC 2.6.1.62). Catalysed by adenosylmethionine---8-amino-7-oxononanoate aminotransferase: AO703_07070.
4) 7,8-Diaminononanoate <=> Dethiobiotin. ATP + 7,8-Diaminononanoate + CO2 <=> ADP + Orthophosphate + Dethiobiotin (R03182, EC 6.3.3.3). Catalysed by dethiobiotin synthetase: bioD (AO703_07090), AO703_10560.
5) Dethiobiotin <=> Biotin. Dethiobiotin + Sulfur donor + 2 S-Adenosyl-L-methionine + 2 e- + 2 H+ <=> Biotin + 2 L-Methionine + 2 5'-Deoxyadenosine (R01078, EC 2.8.1.6). Catalysed by biotin synthase: AO703_07075.

Reaction sequence 47:
1) 3,4-Dihydroxyphenylacetate <=> 2-Hydroxy-5-carboxymethylmuconate semialdehyde. 3,4-Dihydroxyphenylacetate + Oxygen <=> 2-Hydroxy-5-carboxymethylmuconate semialdehyde (R03303, EC 1.13.11.15). Catalysed by 3,4-dihydroxyphenylacetate 2,3-dioxygenase: AO703_02920.
2) 2-Hydroxy-5-carboxymethylmuconate semialdehyde <=> 5-Carboxymethyl-2-hydroxymuconate. 2-Hydroxy-5-carboxymethylmuconate semialdehyde + NAD+ + H2O <=> 5-Carboxymethyl-2-hydroxymuconate + NADH + H+ (R04418, EC 1.2.1.60). Catalysed by 5-carboxymethyl-2-hydroxymuconic-semialdehyde dehydrogenase: AO703_02925.
3) 5-Carboxymethyl-2-hydroxymuconate <=> 5-Carboxy-2-oxohept-3-enedioate (R04379, EC 5.3.3.10). Catalysed by 5-carboxymethyl-2-hydroxymuconate isomerase: AO703_02915.
4) 5-Carboxy-2-oxohept-3-enedioate <=> 2-Hydroxyhepta-2,4-dienedioate. 5-Carboxy-2-oxohept-3-enedioate <=> 2-Hydroxyhepta-2,4-dienedioate + CO2 (R04380, EC 4.1.1.68). Catalysed by 5-oxopent-3-ene-1,2,5-tricarboxylate decarboxylase / 2-hydroxyhepta-2,4-diene-1,7-dioate isomerase: AO703_02930.
5) 2-Hydroxyhepta-2,4-dienedioate <=> 2-Oxohept-3-enedioate. 2-Oxohept-3-enedioate <=> 2-Hydroxyhepta-2,4-dienedioate (R04134, EC 5.3.3.-). Catalysed by 5-oxopent-3-ene-1,2,5-tricarboxylate decarboxylase / 2-hydroxyhepta-2,4-diene-1,7-dioate isomerase: AO703_02930.

Reaction sequence 48:
1) Ascorbate <=> L-Ascorbate 6-phosphate. Protein N(pi)-phospho-L-histidine + Ascorbate <=> Protein histidine + L-Ascorbate 6-phosphate (R07671, EC 2.7.1.194). Catalysed by ascorbate PTS system EIIA or EIIAB component: AO703_02105, AO703_14730; ascorbate PTS system EIIB component: AO703_02100, AO703_14725; ascorbate PTS system EIIC component: AO703_02095, AO703_14720.
2) L-Ascorbate 6-phosphate <=> 3-Dehydro-L-gulonate 6-phosphate. L-Ascorbate 6-phosphate + H2O <=> 3-Dehydro-L-gulonate 6-phosphate (R07677, EC 3.1.1.-). Catalysed by L-ascorbate 6-phosphate lactonase: AO703_02090.
3) 3-Dehydro-L-gulonate 6-phosphate <=> L-Xylulose 5-phosphate. 3-Dehydro-L-gulonate 6-phosphate + H+ <=> L-Xylulose 5-phosphate + CO2 (R07125, EC 4.1.1.85). Catalysed by 3-dehydro-L-gulonate-6-phosphate decarboxylase: ulaD (AO703_02110), sgbH (AO703_20645).
4) L-Xylulose 5-phosphate <=> L-Ribulose 5-phosphate. L-Ribulose 5-phosphate <=> L-Xylulose 5-phosphate (R03244, EC 5.1.3.22). Catalysed by L-ribulose-5-phosphate 3-epimerase: AO703_02115, AO703_20650.
5) L-Ribulose 5-phosphate <=> D-Xylulose 5-phosphate (R05850, EC 5.1.3.4). Catalysed by L-ribulose-5-phosphate 4-epimerase: AO703_00570, araD (AO703_02120), araD (AO703_03585), araD (AO703_20655).

Reaction sequence 49:
1) D-Galacturonate <=> D-Tagaturonate (R01983, EC 5.3.1.12). Catalysed by glucuronate isomerase: AO703_18420.
2) D-Tagaturonate <=> D-Altronate. D-Altronate + NAD+ <=> D-Tagaturonate + NADH + H+ (R02555, EC 1.1.1.58). Catalysed by tagaturonate reductase: AO703_10785.
3) D-Altronate <=> 2-Dehydro-3-deoxy-D-gluconate. D-Altronate <=> 2-Dehydro-3-deoxy-D-gluconate + H2O (R01540, EC 4.2.1.7). Catalysed by altronate hydrolase: AO703_18415.
4) 2-Dehydro-3-deoxy-D-gluconate <=> 2-Dehydro-3-deoxy-6-phospho-D-gluconate. Reaction R01541 (AO703_20335, AO703_20475), as in step 4 of reaction sequence 41.
5) 2-Dehydro-3-deoxy-6-phospho-D-gluconate <=> Pyruvate + D-Glyceraldehyde 3-phosphate. Reaction R05605 (AO703_12475, AO703_02825), as in step 5 of reaction sequence 41.

Reaction sequence 50:
1) L-Arginine <=> N2-Succinyl-L-arginine. Succinyl-CoA + L-Arginine <=> CoA + N2-Succinyl-L-arginine (R00832, EC 2.3.1.109). Catalysed by arginine N-succinyltransferase: AO703_09470.
2) N2-Succinyl-L-arginine <=> N2-Succinyl-L-ornithine. N2-Succinyl-L-arginine + 2 H2O <=> N2-Succinyl-L-ornithine + CO2 + 2 Ammonia (R04189, EC 3.5.3.23). Catalysed by succinylarginine dihydrolase: AO703_09480.
3) N2-Succinyl-L-ornithine <=> N-Succinyl-L-glutamate 5-semialdehyde. N2-Succinyl-L-ornithine + 2-Oxoglutarate <=> N-Succinyl-L-glutamate 5-semialdehyde + L-Glutamate (R04217, EC 2.6.1.81). Catalysed by succinylornithine aminotransferase: AO703_09465.
4) N-Succinyl-L-glutamate 5-semialdehyde <=> N-Succinyl-L-glutamate. N-Succinyl-L-glutamate 5-semialdehyde + NAD+ + H2O <=> N-Succinyl-L-glutamate + NADH + H+ (R05049, EC 1.2.1.71). Catalysed by succinylglutamic semialdehyde dehydrogenase: astD (AO703_09475).
5) N-Succinyl-L-glutamate <=> L-Glutamate. N-Succinyl-L-glutamate + H2O <=> L-Glutamate + Succinate (R00411, EC 3.5.1.96). Catalysed by succinylglutamate desuccinylase: AO703_09485.

Reaction sequence 51:
1) GTP <=> (8S)-3',8-Cyclo-7,8-dihydroguanosine 5'-triphosphate. GTP + S-Adenosyl-L-methionine + Reduced acceptor <=> (8S)-3',8-Cyclo-7,8-dihydroguanosine 5'-triphosphate + 5'-Deoxyadenosine + L-Methionine + Acceptor (R09394, EC 4.1.99.22). Catalysed by GTP 3',8-cyclase: moaA (AO703_07120).
2) (8S)-3',8-Cyclo-7,8-dihydroguanosine 5'-triphosphate <=> Precursor Z. (8S)-3',8-Cyclo-7,8-dihydroguanosine 5'-triphosphate + H2O <=> Precursor Z + Diphosphate (R11372, EC 4.6.1.17). Catalysed by cyclic pyranopterin monophosphate synthase: moaC (AO703_07130).
3) Precursor Z <=> Molybdopterin. Precursor Z + 2 Thiocarboxy-[sulfur-carrier protein] <=> Molybdopterin + 2 Sulfur-carrier protein (R09395, EC 2.8.1.12). Catalysed by molybdopterin synthase catalytic subunit: moaE (AO703_07140).
4) Molybdopterin <=> Adenylated molybdopterin. ATP + Molybdopterin <=> Diphosphate + Adenylated molybdopterin (R09726, EC 2.7.7.75). Catalysed by molybdopterin adenylyltransferase: AO703_07125; molybdopterin adenylyltransferase: mogA (AO703_03360).
5) Adenylated molybdopterin <=> Molybdoenzyme molybdenum cofactor. Adenylated molybdopterin + Molybdate <=> Molybdoenzyme molybdenum cofactor + AMP + H2O (R09735, EC 2.10.1.1). Catalysed by molybdopterin molybdotransferase: AO703_07365.

Reaction sequence 52:
1) IMP <=> N6-(1,2-Dicarboxyethyl)-AMP. GTP + IMP + L-Aspartate <=> GDP + Orthophosphate + N6-(1,2-Dicarboxyethyl)-AMP (R01135, EC 6.3.4.4). Catalysed by adenylosuccinate synthase: AO703_02045.
2) N6-(1,2-Dicarboxyethyl)-AMP <=> AMP. N6-(1,2-Dicarboxyethyl)-AMP <=> Fumarate + AMP (R01083, EC 4.3.2.2). Catalysed by adenylosuccinate lyase: AO703_08895.
3) AMP <=> ADP. ATP + AMP <=> 2 ADP (R00127, EC 2.7.4.3). Catalysed by adenylate kinase: adk (AO703_05420).
4) ADP <=> ATP. ATP + NDP <=> ADP + Nucleoside triphosphate (R00331, EC 2.7.4.6). Catalysed by nucleoside-diphosphate kinase: AO703_15670.

Reaction sequence 53:
1) L-Arginine <=> Agmatine. L-Arginine <=> Agmatine + CO2 (R00566, EC 4.1.1.19). Catalysed by arginine decarboxylase: AO703_01710; arginine decarboxylase: AO703_17460.
2) Agmatine <=> Putrescine. Agmatine + H2O <=> Putrescine + Urea (R01157, EC 3.5.3.11). Catalysed by agmatinase: AO703_17455.
3) New starting compound: S-Adenosyl-L-methionine <=> S-Adenosylmethioninamine. Reaction R00178 (AO703_03875), as in step 2 of reaction sequence 8.
4) S-Adenosylmethioninamine + Putrescine <=> Spermidine. Reaction R01920 (AO703_03880), as in step 3 of reaction sequence 8.

Reaction sequence 54:
1) D-Ribulose 5-phosphate <=> D-Arabinose 5-phosphate. D-Arabinose 5-phosphate <=> D-Ribulose 5-phosphate (R01530, EC 5.3.1.13). Catalysed by arabinose-5-phosphate isomerase: AO703_18915.
2) D-Arabinose 5-phosphate <=> 3-Deoxy-D-manno-octulosonate 8-phosphate. 3-Deoxy-D-manno-octulosonate 8-phosphate + Orthophosphate <=> Phosphoenolpyruvate + D-Arabinose 5-phosphate + H2O (R03254, EC 2.5.1.55). Catalysed by 2-dehydro-3-deoxyphosphooctonate aldolase (KDO 8-P synthase): AO703_11945.
3) 3-Deoxy-D-manno-octulosonate 8-phosphate <=> 3-Deoxy-D-manno-octulosonate. 3-Deoxy-D-manno-octulosonate 8-phosphate + H2O <=> 3-Deoxy-D-manno-octulosonate + Orthophosphate (R03350, EC 3.1.3.45). Catalysed by 3-deoxy-D-manno-octulosonate 8-phosphate phosphatase (KDO 8-P phosphatase): AO703_18920.
4) 3-Deoxy-D-manno-octulosonate <=> CMP-3-deoxy-D-manno-octulosonate. CTP + 3-Deoxy-D-manno-octulosonate <=> Diphosphate + CMP-3-deoxy-D-manno-octulosonate (R03351, EC 2.7.7.38). Catalysed by 3-deoxy-manno-octulosonate cytidylyltransferase (CMP-KDO synthetase): AO703_07840.

Reaction sequence 55 (genes listed for only part of it):
1) L-Histidine <=> Urocanate. L-Histidine <=> Urocanate + Ammonia (R01168, EC 4.3.1.3). Catalysed by histidine ammonia-lyase: AO703_07055, AO703_12095.
2) Urocanate <=> 4-Imidazolone-5-propanoate. 4-Imidazolone-5-propanoate <=> Urocanate + H2O (R02914, EC 4.2.1.49). Catalysed by urocanate hydratase: AO703_07050.
3) 4-Imidazolone-5-propanoate <=> N-Formimino-L-glutamate. 4-Imidazolone-5-propanoate + H2O <=> N-Formimino-L-glutamate (R02288, EC 3.5.2.7). Catalysed by imidazolonepropionase: AO703_07035.
4) N-Formimino-L-glutamate <=> N-Formyl-L-glutamate. Reaction R02286. No gene is listed for this step.
5) N-Formyl-L-glutamate <=> L-Glutamate. Reaction R00525. No gene is listed for this step.
  Alternative to steps 4-5: N-Formimino-L-glutamate <=> L-Glutamate. N-Formimino-L-glutamate + H2O <=> L-Glutamate + Formamide (R02285, EC 3.5.3.8). Catalysed by formiminoglutamase: AO703_07040.

Reaction sequence 56:
1) Sulfate <=> Adenylyl sulfate. ATP + Sulfate <=> Diphosphate + Adenylyl sulfate (R00529, EC 2.7.7.4). Catalysed by sulfate adenylyltransferase subunit 1: cysN (AO703_16790); sulfate adenylyltransferase subunit 2: AO703_16795.
2) Adenylyl sulfate <=> 3'-Phosphoadenylyl sulfate. ATP + Adenylyl sulfate <=> ADP + 3'-Phosphoadenylyl sulfate (R00509, EC 2.7.1.25). Catalysed by adenylylsulfate kinase: AO703_16785.
3) 3'-Phosphoadenylyl sulfate <=> Sulfite. Thioredoxin + 3'-Phosphoadenylyl sulfate <=> Thioredoxin disulfide + Sulfite + Adenosine 3',5'-bisphosphate (R02021, EC 1.8.4.8). Catalysed by phosphoadenosine phosphosulfate reductase: AO703_16810.
4) Sulfite <=> Hydrogen sulfide. Hydrogen sulfide + 3 NADP+ + 3 H2O <=> Sulfite + 3 NADPH + 3 H+ (R00858, EC 1.8.1.2). Catalysed by sulfite reductase (NADPH) flavoprotein alpha-component: cysJ (AO703_16820); sulfite reductase (NADPH) hemoprotein beta-component: AO703_16815.

Name of this pathway: Metabolic pathways - Enterobacter lignolyticus G5
KEGG pathway kle01100
